Organism: Kluyvera ascorbata ATCC 33433
Category: Metabolite Pathway / Metabolic
Propagated by homology from SMP0002122

## Summary
The degradation of cysteine starts with L-cysteine reacting with l-cysteine desulfhydrase resulting in the release of a hydrogen sulfide, a hydrogen ion and a a 2-aminoprop-2-enoate. The latter compound in turn reacts spontaneously to form a 2-iminopropanoate. This compound in turn reacts spontaneously with water and a hydrogen ion resulting in the release of ammonium and pyruvate.

Pathway: L-Cysteine Degradation (SMP0502788)